Transport, Inner Membrane in an organism or community that the file does not name (part 1 of 2)
Subsystem of SRR9220803.asm1 (Gibbons-Lab/2021_microbiome_course_data), a genome-scale metabolic model of an organism or community that the file does not name. It holds 200 reactions and 96 genes.
The model file names no subsystems; reactions are grouped by the subsystem or pathway that their identifiers have in BiGG, VMH, KEGG or MetaCyc, so a group may be only a fragment of its pathway.

- 1,2-Diacyl-sn-glycerol (ditetradecanoyl, n-C14:0) [periplasm] => 1,2-Diacyl-sn-glycerol (ditetradecanoyl, n-C14:0) [cytosol]. 1,2 diacylglycerol transport via flipping (periplasm to cytoplasm, n-C14:0), no gene assigned.
- 1,2-Diacyl-sn-glycerol (ditetradec-7-enoyl, n-C14:1) [periplasm] => 1,2-Diacyl-sn-glycerol (ditetradec-7-enoyl, n-C14:1) [cytosol]. 1,2 diacylglycerol transport via flipping (periplasm to cytoplasm, n-C14:1), no gene assigned.
- 1,2-Diacyl-sn-glycerol (dihexadecanoyl, n-C16:0) [periplasm] => 1,2-Diacyl-sn-glycerol (dihexadecanoyl, n-C16:0) [cytosol]. 1,2 diacylglycerol transport via flipping (periplasm to cytoplasm, n-C16:0), no gene assigned.
- 1,2-Diacyl-sn-glycerol (dihexadec-9-enoyl, n-C16:1) [periplasm] => 1,2-Diacyl-sn-glycerol (dihexadec-9-enoyl, n-C16:1) [cytosol]. 1,2 diacylglycerol transport via flipping (periplasm to cytoplasm, n-C16:1), no gene assigned.
- 1,2-Diacyl-sn-glycerol (dioctadecanoyl, n-C18:0) [periplasm] => 1,2-Diacyl-sn-glycerol (dioctadecanoyl, n-C18:0) [cytosol]. 1,2 diacylglycerol transport via flipping (periplasm to cytoplasm, n-C18:0), no gene assigned.
- 1,2-Diacyl-sn-glycerol (dioctadec-11-enoyl, n-C18:1) [periplasm] => 1,2-Diacyl-sn-glycerol (dioctadec-11-enoyl, n-C18:1) [cytosol]. 1,2 diacylglycerol transport via flipping (periplasm to cytoplasm, n-C18:1), no gene assigned.
- 2,5-diketo-D-gluconate [periplasm] + H+ [periplasm] => 2,5-diketo-D-gluconate [cytosol] + H+ [cytosol]. 2 5 diketo D gluconate transport via proton symport  reversible  periplasm, no gene assigned.
- 2-Acyl-sn-glycero-3-phosphoethanolamine (n-C12:0) [periplasm] => 2-Acyl-sn-glycero-3-phosphoethanolamine (n-C12:0) [cytosol]. 2-Acyl-sn-glycero-3-phosphoethanolamine (n-C12:0) transporter via facilitated diffusion (periplasm), no gene assigned.
- 2-Acyl-sn-glycero-3-phosphoethanolamine (n-C14:0) [periplasm] => 2-Acyl-sn-glycero-3-phosphoethanolamine (n-C14:0) [cytosol]. 2-Acyl-sn-glycero-3-phosphoethanolamine (n-C14:0) transporter via facilitated diffusion (periplasm), no gene assigned.
- 2-Acyl-sn-glycero-3-phosphoethanolamine (n-C14:1) [periplasm] => 2-Acyl-sn-glycero-3-phosphoethanolamine (n-C14:1) [cytosol]. 2-Acyl-sn-glycero-3-phosphoethanolamine (n-C14:1) transporter via facilitated diffusion (periplasm), no gene assigned.
- 2-Acyl-sn-glycero-3-phosphoethanolamine (n-C16:0) [periplasm] => 2-Acyl-sn-glycero-3-phosphoethanolamine (n-C16:0) [cytosol]. 2-Acyl-sn-glycero-3-phosphoethanolamine (n-C16:0) transporter via facilitated diffusion (periplasm), no gene assigned.
- 2-Acyl-sn-glycero-3-phosphoethanolamine (n-C16:1) [periplasm] => 2-Acyl-sn-glycero-3-phosphoethanolamine (n-C16:1) [cytosol]. 2-Acyl-sn-glycero-3-phosphoethanolamine (n-C16:1) transporter via facilitated diffusion (periplasm), no gene assigned.
- 2-Acyl-sn-glycero-3-phosphoethanolamine (n-C18:0) [periplasm] => 2-Acyl-sn-glycero-3-phosphoethanolamine (n-C18:0) [cytosol]. 2-Acyl-sn-glycero-3-phosphoethanolamine (n-C18:0) transporter via facilitated diffusion (periplasm), no gene assigned.
- 2-Acyl-sn-glycero-3-phosphoethanolamine (n-C18:1) [periplasm] => 2-Acyl-sn-glycero-3-phosphoethanolamine (n-C18:1) [cytosol]. 2-Acyl-sn-glycero-3-phosphoethanolamine (n-C18:1) transporter via facilitated diffusion (periplasm), no gene assigned.
- 2-Acyl-sn-glycero-3-phosphoglycerol (n-C12:0) [periplasm] => 2-Acyl-sn-glycero-3-phosphoglycerol (n-C12:0) [cytosol]. 2-Acyl-sn-glycero-3-phosphoglycerol (n-C12:0) transporter via facilitated diffusion (periplasm), no gene assigned.
- 2-Acyl-sn-glycero-3-phosphoglycerol (n-C14:0) [periplasm] => 2-Acyl-sn-glycero-3-phosphoglycerol (n-C14:0) [cytosol]. 2-Acyl-sn-glycero-3-phosphoglycerol (n-C14:0) transporter via facilitated diffusion (periplasm), no gene assigned.
- 2-Acyl-sn-glycero-3-phosphoglycerol (n-C14:1) [periplasm] => 2-Acyl-sn-glycero-3-phosphoglycerol (n-C14:1) [cytosol]. 2-Acyl-sn-glycero-3-phosphoglycerol (n-C14:1) transporter via facilitated diffusion (periplasm), no gene assigned.
- 2-Acyl-sn-glycero-3-phosphoglycerol (n-C16:0) [periplasm] => 2-Acyl-sn-glycero-3-phosphoglycerol (n-C16:0) [cytosol]. 2-Acyl-sn-glycero-3-phosphoglycerol (n-C16:0) transporter via facilitated diffusion (periplasm), no gene assigned.
- 2-Acyl-sn-glycero-3-phosphoglycerol (n-C16:1) [periplasm] => 2-Acyl-sn-glycero-3-phosphoglycerol (n-C16:1) [cytosol]. 2-Acyl-sn-glycero-3-phosphoglycerol (n-C16:1) transporter via facilitated diffusion (periplasm), no gene assigned.
- 2-Acyl-sn-glycero-3-phosphoglycerol (n-C18:0) [periplasm] => 2-Acyl-sn-glycero-3-phosphoglycerol (n-C18:0) [cytosol]. 2-Acyl-sn-glycero-3-phosphoglycerol (n-C18:0) transporter via facilitated diffusion (periplasm), no gene assigned.
- 2-Acyl-sn-glycero-3-phosphoglycerol (n-C18:1) [periplasm] => 2-Acyl-sn-glycero-3-phosphoglycerol (n-C18:1) [cytosol]. 2-Acyl-sn-glycero-3-phosphoglycerol (n-C18:1) transporter via facilitated diffusion (periplasm), no gene assigned.
- 3-Oxoadipate [periplasm] + H+ [periplasm] => 3-Oxoadipate [cytosol] + H+ [cytosol]. 3OXOADPt LPAREN pp RPAREN, encoded by k141_15_424.
- 3,4-Dihydroxybenzoate [periplasm] + H+ [periplasm] => 3,4-Dihydroxybenzoate [cytosol] + H+ [cytosol]. 3,4DHBZ1t LPAREN pp RPAREN, encoded by k141_14_49.
- 4 Oxopentanoate [periplasm] + Sodium [periplasm] => 4 Oxopentanoate [cytosol] + Sodium [cytosol]. 4 Oxopentanoate transport via Na symport, no gene assigned.
- 5-Dehydro-D-gluconate [periplasm] + H+ [periplasm] => 5-Dehydro-D-gluconate [cytosol] + H+ [cytosol]. 5-Dehydro-D-gluconate transport via proton symport, reversible (periplasm), encoded by k141_27_35.
- 4-Aminobutanoate [periplasm] + H+ [periplasm] => 4-Aminobutanoate [cytosol] + H+ [cytosol]. 4-aminobutyrate transport in via proton symport (periplasm), encoded by k141_27_135.
- N-Acetyl-D-glucosamine [periplasm] + Phosphoenolpyruvate [cytosol] => N-Acetyl-D-glucosamine 6-phosphate [cytosol] + Pyruvate [cytosol]. N-Acetyl-D-glucosamine transport via PEP:Pyr PTS  (periplasm), encoded by k141_27_202 or k141_27_8 or (k141_27_202 and k141_27_8).
- Adenine [periplasm] + H+ [periplasm] => Adenine [cytosol] + H+ [cytosol]. Adenine transport via proton symport (reversible) (periplasm), encoded by k141_15_279 or k141_27_121.
- Adenosine [periplasm] + H+ [periplasm] => Adenosine [cytosol] + H+ [cytosol]. Adenosine transport in via proton symport (periplasm), no gene assigned.
- 2-Oxoglutarate [periplasm] + H+ [periplasm] => 2-Oxoglutarate [cytosol] + H+ [cytosol]. 2-oxoglutarate reversible transport via symport (periplasm), encoded by k141_15_424.
- D-Alanyl-D-alanine [periplasm] + ATP [cytosol] + H2O [cytosol] => ADP [cytosol] + D-Alanyl-D-alanine [cytosol] + H+ [cytosol] + Phosphate [cytosol]. D-alanyl-D-alanine (DalaDala) transport via ABC system (periplasm), encoded by (k141_14_41 and k141_15_527 and k141_15_528) or (k141_14_38 and k141_14_39 and k141_14_42 and k141_14_70) or (k141_14_38 and k141_14_39 and k141_14_70 and k141_15_527) or (k141_10_44 and k141_14_38 and k141_14_39 and k141_14_70 and k141_15_527) or (k141_14_38 and k141_14_39 and k141_14_42 and k141_14_68 and k141_14_70) or (k141_14_38 and k141_14_39 and k141_14_42 and k141_14_70 and k141_15_527) or (k141_14_38 and k141_14_42 and k141_14_68 and k141_14_70 and k141_15_528).
- L-Alanine [periplasm] + ATP [cytosol] + H2O [cytosol] => ADP [cytosol] + L-Alanine [cytosol] + H+ [cytosol] + Phosphate [cytosol]. L-alanine transport via ABC system (periplasm), encoded by k141_27_284 and k141_27_285 and k141_27_286 and k141_27_287.
- L-Alanine [periplasm] + H+ [periplasm] => L-Alanine [cytosol] + H+ [cytosol]. L-alanine transport in via proton symport (periplasm), encoded by k141_19_91.
- L-Arginine [periplasm] + ATP [cytosol] + H2O [cytosol] => ADP [cytosol] + L-Arginine [cytosol] + H+ [cytosol] + Phosphate [cytosol]. L-arginine transport via ABC system (periplasm) (EC 3.6.3.21), encoded by k141_15_360 or k141_15_413 or (k141_13_26 and k141_15_413) or (k141_15_413 and k141_3_6) or (k141_15_417 and k141_15_418) or (k141_3_5 and k141_3_6) or (k141_15_300 and k141_15_413 and k141_3_6) or (k141_15_300 and k141_22_48 and k141_3_5) or (k141_15_301 and k141_15_413 and k141_19_75) or (k141_15_301 and k141_22_48 and k141_3_5) or (k141_15_413 and k141_3_4 and k141_3_6) or (k141_15_416 and k141_15_511 and k141_3_5).
- L-Arginine [periplasm] + H+ [periplasm] => L-Arginine [cytosol] + H+ [cytosol]. L lysine transport in via proton symport  periplasm, encoded by k141_10_131.
- L-Aspartate [periplasm] + ATP [cytosol] + H2O [cytosol] => ADP [cytosol] + L-Aspartate [cytosol] + H+ [cytosol] + Phosphate [cytosol]. L-aspartate transport via ABC system (periplasm) (EC 3.6.3.21), encoded by (k141_15_414 and k141_15_416) or (k141_15_416 and k141_15_512) or (k141_15_416 and k141_15_511 and k141_3_5).
- Beta-Alanine [periplasm] + H+ [periplasm] => Beta-Alanine [cytosol] + H+ [cytosol]. Beta-alanine transport in via proton symport (periplasm), encoded by k141_19_91.
- ATP [cytosol] + H2O [cytosol] + Bicarbonate [periplasm] => ADP [cytosol] + H+ [cytosol] + Bicarbonate [cytosol] + Phosphate [cytosol]. Bicarbonate transport via ABC system (periplasm), encoded by k141_15_274.
- Benzyl alcohol [periplasm] + H+ [periplasm] => Benzyl alcohol [cytosol] + H+ [cytosol]. Benzyl alcohol transport in via proton symport (periplasm), no gene assigned.
- ATP [cytosol] + Calcium [periplasm] + H2O [cytosol] => ADP [cytosol] + Calcium [cytosol] + H+ [cytosol] + Phosphate [cytosol]. Calcium transport via ABC system (periplasm) (EC 3.6.3.8), encoded by k141_13_2 or k141_14_32.
- ATP [cytosol] + Cys Gly [periplasm] + H2O [cytosol] => ADP [cytosol] + Cys Gly [cytosol] + H+ [cytosol] + Phosphate [cytosol]. L-Cysteinylglycine (Cys-Gly) transport via ABC system (periplasm), encoded by (k141_14_38 and k141_14_39 and k141_14_42 and k141_14_70) or (k141_14_38 and k141_14_39 and k141_14_70 and k141_15_527) or (k141_10_44 and k141_14_38 and k141_14_39 and k141_14_70 and k141_15_527) or (k141_14_38 and k141_14_39 and k141_14_42 and k141_14_68 and k141_14_70) or (k141_14_38 and k141_14_39 and k141_14_42 and k141_14_70 and k141_15_527) or (k141_14_38 and k141_14_42 and k141_14_68 and k141_14_70 and k141_15_528).
- ATP [cytosol] + Choline [periplasm] + H2O [cytosol] => ADP [cytosol] + Choline [cytosol] + H+ [cytosol] + Phosphate [cytosol]. Choline transport via ABC system (periplasm), encoded by k141_15_209 or k141_27_302.
- N,N'-diacetylchitobiose [periplasm] + Phosphoenolpyruvate [cytosol] => Diacetylchitobiose-6-phosphate [cytosol] + Pyruvate [cytosol]. Chitobiose transport via PEP:Pyr PTS (periplasm), encoded by k141_27_8.
- Citrate [periplasm] + H+ [periplasm] => Citrate [cytosol] + H+ [cytosol]. Citrate proton symport periplasm, encoded by k141_15_424.
- Chloramphenicol [periplasm] => Chloramphenicol [cytosol]. Chloramphenicol transport via diffusion  periplasm to cytosol, no gene assigned.
- CO2 [periplasm] <=> CO2 [cytosol]. CO2 transporter via diffusion (periplasm), spontaneous (no gene).
- Creatine cytosol [periplasm] + H+ [periplasm] => Creatine cytosol [cytosol] + H+ [cytosol]. Creatine transport via proton symport  reversible  periplasm, encoded by k141_15_424.
- ATP [cytosol] + L-Carnitine [periplasm] + H2O [cytosol] => ADP [cytosol] + L-Carnitine [cytosol] + H+ [cytosol] + Phosphate [cytosol]. L-carnitine transport via ABC system (periplasm), encoded by k141_12_68 or k141_15_506 or (k141_12_68 and k141_24_10).
- L-Carnitine [periplasm] + H+ [periplasm] => L-Carnitine [cytosol] + H+ [cytosol]. L-carnitine outward transport (H+ antiport), encoded by k141_15_424.
- Creatinine [periplasm] + H+ [periplasm] => Creatinine [cytosol] + H+ [cytosol]. Cretinine transport via proton symport  reversible  periplasm, no gene assigned.
- ATP [cytosol] + Crotonobetaine [periplasm] + H2O [cytosol] => ADP [cytosol] + Crotonobetaine [cytosol] + H+ [cytosol] + Phosphate [cytosol]. Crotonobetaine transport via ABC system (periplasm), encoded by k141_12_68 or k141_15_506 or (k141_12_68 and k141_24_10).
- Crotonobetaine [periplasm] + H+ [periplasm] <=> Crotonobetaine [cytosol] + H+ [cytosol]. Cronobetaine outward transport (H+ antiport), encoded by k141_15_424.
- ATP [cytosol] + Copper [periplasm] + H2O [cytosol] => ADP [cytosol] + Copper [cytosol] + H+ [cytosol] + Phosphate [cytosol]. Copper transport via ABC system (periplasm) (EC 3.6.3.4), encoded by k141_15_313 or k141_5_7.
- Cytidine [periplasm] + H+ [periplasm] => Cytidine [cytosol] + H+ [cytosol]. Cytidine transport in via proton symport (periplasm), no gene assigned.
- Carbon monoxide [periplasm] <=> Carbon monoxide [cytosol]. Co transport via diffusion (periplasm to cytosol), spontaneous (no gene).
- D-Alanine [periplasm] + ATP [cytosol] + H2O [cytosol] => ADP [cytosol] + D-Alanine [cytosol] + H+ [cytosol] + Phosphate [cytosol]. D-alanine transport via ABC peptide transporter, encoded by k141_27_284 and k141_27_285 and k141_27_286 and k141_27_287.
- D-Alanine [periplasm] + H+ [periplasm] => D-Alanine [cytosol] + H+ [cytosol]. D-alanine transport in via proton symport (periplasm), encoded by k141_19_91.
- H+ [periplasm] + D-Serine [periplasm] => H+ [cytosol] + D-Serine [cytosol]. D-serine transport in via proton symport (periplasm), encoded by k141_19_91.
- 1-deoxy-D-xylulose [periplasm] + H+ [periplasm] => 1-deoxy-D-xylulose [cytosol] + H+ [cytosol]. 1-deoxy-d-xyluose transport, no gene assigned.
- Ethanolamine [periplasm] + H+ [periplasm] => Ethanolamine [cytosol] + H+ [cytosol]. Ethanolamine transport in via proton symport, encoded by k141_15_519.
- Formaldehyde [periplasm] <=> Formaldehyde [cytosol]. Formaldehyde transport via diffusion (periplasm), spontaneous (no gene).
- ATP [cytosol] + Enterochelin [cytosol] + H2O [cytosol] => ADP [cytosol] + Enterochelin [periplasm] + H+ [cytosol] + Phosphate [cytosol]. Enterochelin transport2 via ABC system periplasm, encoded by k141_23_20.
- D-Fructose [periplasm] + Phosphoenolpyruvate [cytosol] => D-Fructose 6-phosphate [cytosol] + Pyruvate [cytosol]. Fructose transport via PEP:Pyr PTS (f6p generating) (periplasm), encoded by k141_27_8.
- D-Fructose [periplasm] + Phosphoenolpyruvate [cytosol] => D-Fructose 1-phosphate [cytosol] + Pyruvate [cytosol]. D-fructose transport via PEP:Pyr PTS (periplasm), encoded by k141_27_8.
- ATP [cytosol] + Sn-Glycero-3-phosphocholine [periplasm] + H2O [cytosol] => ADP [cytosol] + Sn-Glycero-3-phosphocholine [cytosol] + H+ [cytosol] + Phosphate [cytosol]. Sn-glycerol-3-phosphocholine transport via ABC system (periplasm), encoded by (k141_13_11 and k141_19_5 and k141_21_7) or (k141_13_11 and k141_19_5 and k141_23_45) or (k141_13_11 and k141_19_5 and k141_5_63).
- ATP [cytosol] + Sn-Glycero-3-phosphoethanolamine [periplasm] + H2O [cytosol] => ADP [cytosol] + Sn-Glycero-3-phosphoethanolamine [cytosol] + H+ [cytosol] + Phosphate [cytosol]. Sn-glycerol-3-phosphoethanolamine transport via ABC system (periplasm), encoded by (k141_13_11 and k141_19_5 and k141_21_7) or (k141_13_11 and k141_19_5 and k141_23_45) or (k141_13_11 and k141_19_5 and k141_5_63).
- ATP [cytosol] + Glycerophosphoglycerol [periplasm] + H2O [cytosol] => ADP [cytosol] + Glycerophosphoglycerol [cytosol] + H+ [cytosol] + Phosphate [cytosol]. Sn-glycerol-3-phosphoglycerol transport via ABC system (periplasm), encoded by (k141_13_11 and k141_19_5 and k141_21_7) or (k141_13_11 and k141_19_5 and k141_23_45) or (k141_13_11 and k141_19_5 and k141_5_63).
- ATP [cytosol] + Sn-Glycero-3-phospho-1-inositol [periplasm] + H2O [cytosol] => ADP [cytosol] + Sn-Glycero-3-phospho-1-inositol [cytosol] + H+ [cytosol] + Phosphate [cytosol]. Sn-glycerol-3-phosphoethanolamine transport via ABC system (periplasm), encoded by (k141_13_11 and k141_19_5 and k141_21_7) or (k141_13_11 and k141_19_5 and k141_23_45) or (k141_13_11 and k141_19_5 and k141_5_63).
- ATP [cytosol] + D-Galactose [periplasm] + H2O [cytosol] => ADP [cytosol] + D-Galactose [cytosol] + H+ [cytosol] + Phosphate [cytosol]. D-galactose transport via ABC system (periplasm) (EC 3.6.3.17), encoded by k141_15_405 or (k141_15_403 and k141_15_404 and k141_15_406) or (k141_15_403 and k141_15_404 and k141_15_405 and k141_15_406).
- D-Gluconate [periplasm] + H+ [periplasm] => D-Gluconate [cytosol] + H+ [cytosol]. D-gluconate transport via proton symport, reversible (periplasm), encoded by k141_27_35.
- ATP [cytosol] + D-Glucose [periplasm] + H2O [cytosol] => ADP [cytosol] + D-Glucose [cytosol] + H+ [cytosol] + Phosphate [cytosol]. D-glucose transport via ABC system (periplasm) (EC 3.6.3.17), encoded by k141_15_405 or (k141_13_11 and k141_23_37 and k141_23_44 and k141_27_271).
- D-Glucose [periplasm] + Phosphoenolpyruvate [cytosol] => D-Glucose 6-phosphate [cytosol] + Pyruvate [cytosol]. D-glucose transport via PEP:Pyr PTS (periplasm), encoded by k141_27_8.
- ATP [cytosol] + L-Glutamine [periplasm] + H2O [cytosol] => ADP [cytosol] + L-Glutamine [cytosol] + H+ [cytosol] + Phosphate [cytosol]. L-glutamine transport via ABC system (periplasm) (EC 3.6.3.21), encoded by (k141_15_416 and k141_15_418) or (k141_15_417 and k141_15_418) or (k141_15_418 and k141_3_6).
- Glutarate [periplasm] + H+ [periplasm] => Glutarate [cytosol] + H+ [cytosol]. Glutarate reversible transport via symport  periplasm, encoded by k141_15_424.
- ATP [cytosol] + L-Glutamate [periplasm] + H2O [cytosol] => ADP [cytosol] + L-Glutamate [cytosol] + H+ [cytosol] + Phosphate [cytosol]. L-glutamate transport via ABC system (periplasm) (EC 3.6.3.21), encoded by (k141_15_414 and k141_15_416) or (k141_15_416 and k141_15_512) or (k141_15_416 and k141_15_511 and k141_3_5).
- D-Glyceraldehyde [periplasm] <=> D-Glyceraldehyde [cytosol]. Glyceraldehyde facilitated diffusion (periplasm), encoded by k141_10_20.
- ATP [cytosol] + Glycerol 3-phosphate [periplasm] + H2O [cytosol] => ADP [cytosol] + Glycerol 3-phosphate [cytosol] + H+ [cytosol] + Phosphate [cytosol]. Sn-Glycerol 3-phosphate transport via ABC system (periplasm) (EC 3.6.3.20), encoded by (k141_13_11 and k141_19_5 and k141_21_7) or (k141_13_11 and k141_19_5 and k141_23_45) or (k141_13_11 and k141_19_5 and k141_5_63).
- Glycerol [cytosol] <=> Glycerol [periplasm]. Glycerol transport via channel (periplasm), encoded by k141_10_20 (can also be spontaneous).
- Guanosine [periplasm] + H+ [periplasm] => Guanosine [cytosol] + H+ [cytosol]. Guanosine transport in via proton symport (periplasm), no gene assigned.
- Guanine [periplasm] + H+ [periplasm] => Guanine [cytosol] + H+ [cytosol]. Guanine transport in via proton symport (periplasm), encoded by k141_15_279 or k141_27_121.
- Guanine [periplasm] <=> Guanine [cytosol]. Guanine transport via diffusion (periplasm), encoded by k141_27_121.
- H2O [periplasm] <=> H2O [cytosol]. H2O transport via diffusion (periplasm), spontaneous (no gene).
- Hydrogen [periplasm] <=> Hydrogen [cytosol]. Hydrogen transport diffusion (periplasm), spontaneous (no gene).
- Mercury charged 2 [periplasm] => Mercury charged 2 [cytosol]. Mercury  Hg2  transport via diffusion  periplasm to cytoplasm, no gene assigned.
- ATP [cytosol] + H2O [cytosol] + L-Histidine [periplasm] => ADP [cytosol] + H+ [cytosol] + L-Histidine [cytosol] + Phosphate [cytosol]. L-histidine transport via ABC system (periplasm) (EC 3.6.3.21), encoded by k141_15_360 or (k141_15_413 and k141_15_415) or (k141_15_413 and k141_3_6) or (k141_15_300 and k141_15_413 and k141_3_6) or (k141_15_416 and k141_15_511 and k141_3_5) or (k141_27_284 and k141_27_285 and k141_27_286 and k141_27_287).
- H+ [periplasm] + L-Histidine [periplasm] => H+ [cytosol] + L-Histidine [cytosol]. L-histidine reversible transport via proton symport (periplasm), encoded by k141_0_3.
- H+ [periplasm] + Hypoxanthine [periplasm] => H+ [cytosol] + Hypoxanthine [cytosol]. Hypoxanthine transport in via proton symport (periplasm), encoded by k141_27_121.
- Hypoxanthine [periplasm] <=> Hypoxanthine [cytosol]. Hypoxanthine transport (periplasm), encoded by k141_27_121.
- H+ [periplasm] + L-Idonate [periplasm] => H+ [cytosol] + L-Idonate [cytosol]. L-idonate transport via proton symport, reversible (periplasm) (EC 3.6.3), encoded by k141_27_35.
- ATP [cytosol] + H2O [cytosol] + L-Isoleucine [periplasm] => ADP [cytosol] + H+ [cytosol] + L-Isoleucine [cytosol] + Phosphate [cytosol]. L-isoleucine transport via ABC system (periplasm), encoded by (k141_15_416 and k141_15_511 and k141_3_5) or (k141_27_284 and k141_27_285 and k141_27_286 and k141_27_287).
- ATP [cytosol] + H2O [cytosol] + L-Leucine [periplasm] => ADP [cytosol] + H+ [cytosol] + L-Leucine [cytosol] + Phosphate [cytosol]. L-leucine transport via ABC system (periplasm), encoded by (k141_15_416 and k141_15_511 and k141_3_5) or (k141_27_284 and k141_27_285 and k141_27_286 and k141_27_287).
- ATP [cytosol] + H2O [cytosol] + L-Lysine [periplasm] => ADP [cytosol] + H+ [cytosol] + L-Lysine [cytosol] + Phosphate [cytosol]. L-lysine transport via ABC system (periplasm) (EC 3.6.3.21), encoded by k141_15_360 or k141_15_413 or (k141_15_300 and k141_15_416) or (k141_15_413 and k141_3_6) or (k141_15_417 and k141_15_418) or (k141_3_5 and k141_3_6) or (k141_15_300 and k141_15_413 and k141_3_6) or (k141_15_413 and k141_3_4 and k141_3_6) or (k141_15_300 and k141_15_413 and k141_15_417 and k141_15_509).
- H+ [periplasm] + L-Lysine [periplasm] => H+ [cytosol] + L-Lysine [cytosol]. L-lysine transport in via proton symport (periplasm), encoded by k141_10_131.
- ATP [cytosol] + H2O [cytosol] + Maltohexaose [periplasm] => ADP [cytosol] + H+ [cytosol] + Maltohexaose [cytosol] + Phosphate [cytosol]. Maltohexaose transport via ABC system (periplasm), encoded by k141_13_11 and k141_23_25.
- ATP [cytosol] + H2O [cytosol] + Maltose [periplasm] => ADP [cytosol] + H+ [cytosol] + Maltose [cytosol] + Phosphate [cytosol]. Maltose transport via ABC system (periplasm) (EC 3.6.3.19), encoded by k141_13_11 and k141_23_25.
- Maltose [periplasm] + Phosphoenolpyruvate [cytosol] => Maltose 6'-phosphate [cytosol] + Pyruvate [cytosol]. Maltose transport via PEP:Pyr PTS (periplasm), encoded by k141_27_8.
- D-Mannose [periplasm] + Phosphoenolpyruvate [cytosol] => D-Mannose 6-phosphate [cytosol] + Pyruvate [cytosol]. D-mannose transport via PEP:Pyr PTS (periplasm), encoded by k141_27_8.
- Methanol [periplasm] <=> Methanol [cytosol]. Methanol reversible transport via diffusion (periplasm), spontaneous (no gene).
- ATP [cytosol] + H2O [cytosol] + D-Methionine [periplasm] => ADP [cytosol] + H+ [cytosol] + D-Methionine [cytosol] + Phosphate [cytosol]. D-methionine transport via ABC system (periplasm), encoded by (k141_12_109 and k141_15_506) or (k141_12_107 and k141_12_109 and k141_15_506).
- ATP [cytosol] + H2O [cytosol] + L-Methionine [periplasm] => ADP [cytosol] + H+ [cytosol] + L-Methionine [cytosol] + Phosphate [cytosol]. L-methionine transport via ABC system (periplasm), encoded by (k141_12_109 and k141_15_506) or (k141_12_107 and k141_12_109 and k141_15_506) or (k141_15_416 and k141_15_511 and k141_3_5).
- H+ [periplasm] + S-Methyl-L-methionine [periplasm] => H+ [cytosol] + S-Methyl-L-methionine [cytosol]. S-methylmethionine permease (periplasm), encoded by k141_10_131.